A KEGG organism pathway
Organism: Sphingobacterium multivorum (Prokaryotes > Bacteria > Bacteroidota > Sphingobacterium)
Derived from the reference map by orthology, which does not show that the pathway is active here.

Reaction sequence 1:
1) ADP => dADP. dADP + Thioredoxin disulfide + H2O <=> Thioredoxin + ADP (R02017, EC 1.17.4.1). Catalysed by ribonucleoside-diphosphate reductase alpha chain: nrdE (I6J00_14290); ribonucleoside-diphosphate reductase beta chain: nrdF (I6J00_14295).
2) dADP <=> dATP. ATP + dADP <=> ADP + dATP (R01137, EC 2.7.4.6). Catalysed by nucleoside-diphosphate kinase: I6J00_15275.
3) New starting compound: GDP => dGDP. dGDP + Thioredoxin disulfide + H2O <=> GDP + Thioredoxin (R02019, EC 1.17.4.1). Catalysed by ribonucleoside-diphosphate reductase alpha chain: nrdE; ribonucleoside-diphosphate reductase beta chain: nrdF.
4) dGDP <=> dGTP. ATP + dGDP <=> ADP + dGTP (R01857, EC 2.7.4.6). Catalysed by nucleoside-diphosphate kinase: I6J00_15275.
5) New starting compound: CDP => dCDP. dCDP + Thioredoxin disulfide + H2O <=> Thioredoxin + CDP (R02024, EC 1.17.4.1). Catalysed by ribonucleoside-diphosphate reductase alpha chain: nrdE; ribonucleoside-diphosphate reductase beta chain: nrdF.
6) dCDP <=> dCTP. ATP + dCDP <=> ADP + dCTP (R02326, EC 2.7.4.6). Catalysed by nucleoside-diphosphate kinase: I6J00_15275.
7) New starting compound: UDP <=> dUDP. dUDP + Thioredoxin disulfide + H2O <=> Thioredoxin + UDP (R02018, EC 1.17.4.1). Catalysed by ribonucleoside-diphosphate reductase alpha chain: nrdE; ribonucleoside-diphosphate reductase beta chain: nrdF.
8) dUDP <=> dUTP. ATP + dUDP <=> ADP + dUTP (R02331, EC 2.7.4.6). Catalysed by nucleoside-diphosphate kinase: I6J00_15275.

Reaction sequence 2:
1) IMP => Xanthosine 5'-phosphate. IMP + NAD+ + H2O <=> Xanthosine 5'-phosphate + NADH + H+ (R01130, EC 1.1.1.205). Catalysed by IMP dehydrogenase: guaB (I6J00_11730).
2) Xanthosine 5'-phosphate => GMP. ATP + Xanthosine 5'-phosphate + Ammonia <=> AMP + Diphosphate + GMP (R01230, EC 6.3.5.2). Catalysed by GMP synthase (glutamine-hydrolysing): guaA (I6J00_05540), I6J00_10880. Alternatively: ATP + Xanthosine 5'-phosphate + L-Glutamine + H2O <=> AMP + Diphosphate + GMP + L-Glutamate (R01231, EC 6.3.5.2). Catalysed by GMP synthase (glutamine-hydrolysing): guaA, I6J00_10880.
3) GMP <=> GDP. ATP + GMP <=> ADP + GDP (R00332, EC 2.7.4.8). Catalysed by guanylate kinase: gmk (I6J00_16980).
4) GDP <=> GTP. ATP + GDP <=> ADP + GTP (R00330, EC 2.7.4.6). Catalysed by nucleoside-diphosphate kinase: I6J00_15275.

Reaction sequence 3:
1) UMP <=> UDP. ATP + UMP <=> ADP + UDP (R00158, EC 2.7.4.22). Catalysed by uridylate kinase: I6J00_21165.
2) UDP <=> UTP. ATP + UDP <=> ADP + UTP (R00156, EC 2.7.4.6). Catalysed by nucleoside-diphosphate kinase: I6J00_15275.
3) UTP => CTP. ATP + UTP + Ammonia <=> ADP + Orthophosphate + CTP (R00571, EC 6.3.4.2). Catalysed by CTP synthase: I6J00_12890. Alternatively: ATP + UTP + L-Glutamine + H2O <=> ADP + Orthophosphate + CTP + L-Glutamate (R00573, EC 6.3.4.2). Catalysed by CTP synthase: I6J00_12890.
4) CTP <=> CDP. ATP + CDP <=> ADP + CTP (R00570, EC 2.7.4.6). Catalysed by nucleoside-diphosphate kinase: I6J00_15275.

Reaction sequence 4:
1) IMP => N6-(1,2-Dicarboxyethyl)-AMP. GTP + IMP + L-Aspartate <=> GDP + Orthophosphate + N6-(1,2-Dicarboxyethyl)-AMP (R01135, EC 6.3.4.4). Catalysed by adenylosuccinate synthase: I6J00_03555, I6J00_22625.
2) N6-(1,2-Dicarboxyethyl)-AMP => AMP. N6-(1,2-Dicarboxyethyl)-AMP <=> Fumarate + AMP (R01083, EC 4.3.2.2). Catalysed by adenylosuccinate lyase: purB (I6J00_12920).
3) AMP <=> ADP. ATP + AMP <=> 2 ADP (R00127, EC 2.7.4.3). Catalysed by adenylate kinase: I6J00_08070.
4) ADP <=> ATP. ATP + NDP <=> ADP + Nucleoside triphosphate (R00331, EC 2.7.4.6). Catalysed by nucleoside-diphosphate kinase: I6J00_15275.

Reaction sequence 5 (genes listed for only part of it):
1) UDP <=> dUDP. Reaction R02018 (nrdE, nrdF), as in step 7 of reaction sequence 1.
2) dUDP <=> dUTP. Reaction R02331 (I6J00_15275), as in step 8 of reaction sequence 1.
3) dUTP => dUMP. Reaction R02100. No gene is listed for this step.
4) dUMP => dTMP. dUMP + 5,10-Methylenetetrahydrofolate <=> Dihydrofolate + dTMP (R02101, EC 2.1.1.45). Catalysed by thymidylate synthase: I6J00_22400.
5) dTMP => dTDP. Reaction R02094. No gene is listed for this step.
6) dTDP <=> dTTP. ATP + dTDP <=> ADP + dTTP (R02093, EC 2.7.4.6). Catalysed by nucleoside-diphosphate kinase: I6J00_15275.

Reaction sequence 6 (genes listed for only part of it):
1) GMP => Guanosine. GMP + H2O <=> Guanosine + Orthophosphate (R01227, EC 3.1.3.5). Catalysed by 5'-nucleotidase: I6J00_03860; 5'/3'-nucleotidase: surE (I6J00_10380), surE (I6J00_17015).
2) Guanosine <=> Guanine. Guanosine + Orthophosphate <=> Guanine + alpha-D-Ribose 1-phosphate (R02147, EC 2.4.2.1). Catalysed by purine-nucleoside phosphorylase: I6J00_14945.
3) Guanine => Xanthine. Reaction R01676. No gene is listed for this step.
4) Xanthine => Urate. Reaction R02103 or R02107. No gene is listed for this step.

Further reactions:
- IMP => Inosine. IMP + H2O <=> Inosine + Orthophosphate (R01126, EC 3.1.3.5). Catalysed by 5'-nucleotidase: I6J00_03860; 5'/3'-nucleotidase: surE.
- AMP => Adenosine. AMP + H2O <=> Adenosine + Orthophosphate (R00183, EC 3.1.3.5). Catalysed by 5'-nucleotidase: I6J00_03860; 5'/3'-nucleotidase: surE.
- Inosine <=> Hypoxanthine. Inosine + Orthophosphate <=> Hypoxanthine + alpha-D-Ribose 1-phosphate (R01863, EC 2.4.2.1). Catalysed by purine-nucleoside phosphorylase: I6J00_14945.
- AMP => Adenine. AMP + H2O <=> Adenine + D-Ribose 5-phosphate (R00182, EC 3.2.2.4). Catalysed by AMP nucleosidase: I6J00_07275.
- Adenine <=> AMP. AMP + Diphosphate <=> Adenine + 5-Phospho-alpha-D-ribose 1-diphosphate (R00190, EC 2.4.2.7). Catalysed by adenine phosphoribosyltransferase: I6J00_02555.
- Hypoxanthine => IMP. IMP + Diphosphate <=> Hypoxanthine + 5-Phospho-alpha-D-ribose 1-diphosphate (R01132, EC 2.4.2.8). Catalysed by hypoxanthine phosphoribosyltransferase: hpt (I6J00_14775).
- dGTP => Deoxyguanosine. dGTP + H2O <=> Deoxyguanosine + Triphosphate (R01856, EC 3.1.5.1). Catalysed by dGTPase: I6J00_19930.
- dGMP => Deoxyguanosine. dGMP + H2O <=> Deoxyguanosine + Orthophosphate (R01968, EC 3.1.3.5). Catalysed by 5'-nucleotidase: I6J00_03860; 5'/3'-nucleotidase: surE.
- Deoxyguanosine <=> Guanine. Deoxyguanosine + Orthophosphate <=> Guanine + 2-Deoxy-D-ribose 1-phosphate (R01969, EC 2.4.2.1). Catalysed by purine-nucleoside phosphorylase: I6J00_14945.
- Guanine => GMP. GMP + Diphosphate <=> Guanine + 5-Phospho-alpha-D-ribose 1-diphosphate (R01229, EC 2.4.2.22, 2.4.2.8). Catalysed by hypoxanthine phosphoribosyltransferase: hpt; xanthine phosphoribosyltransferase: xpt (I6J00_00810).
- dGMP <=> dGDP. ATP + dGMP <=> ADP + dGDP (R02090, EC 2.7.4.8). Catalysed by guanylate kinase: gmk.
- Uracil => UMP. UMP + Diphosphate <=> Uracil + 5-Phospho-alpha-D-ribose 1-diphosphate (R00966, EC 2.4.2.9). Catalysed by uracil phosphoribosyltransferase: upp (I6J00_20065); pyrimidine operon attenuation protein / uracil phosphoribosyltransferase: I6J00_13010, pyrR (I6J00_13545).
- UMP => Uridine. UMP + H2O <=> Uridine + Orthophosphate (R00963, EC 3.1.3.5). Catalysed by 5'-nucleotidase: I6J00_03860; 5'/3'-nucleotidase: surE.
- Uridine => UMP. ATP + Uridine <=> ADP + UMP (R00964, EC 2.7.1.48). Catalysed by uridine kinase: I6J00_07980.
- Uridine => UMP. GTP + Uridine <=> GDP + UMP (R00968, EC 2.7.1.48). Catalysed by uridine kinase: I6J00_07980.
- Uridine <=> Uracil. Uridine + Orthophosphate <=> Uracil + alpha-D-Ribose 1-phosphate (R01876, EC 2.4.2.3). Catalysed by uridine phosphorylase: I6J00_11790.
- CMP => Cytidine. CMP + H2O <=> Cytidine + Orthophosphate (R00511, EC 3.1.3.5). Catalysed by 5'-nucleotidase: I6J00_03860; 5'/3'-nucleotidase: surE.
- Cytidine => CMP. ATP + Cytidine <=> ADP + CMP (R00513, EC 2.7.1.48). Catalysed by uridine kinase: I6J00_07980.
- CMP <=> CDP. ATP + CMP <=> ADP + CDP (R00512, EC 2.7.4.25). Catalysed by CMP/dCMP kinase: I6J00_04950.
- Cytidine => CMP. GTP + Cytidine <=> GDP + CMP (R00517, EC 2.7.1.48). Catalysed by uridine kinase: I6J00_07980.
- dUMP => Deoxyuridine. dUMP + H2O <=> Deoxyuridine + Orthophosphate (R02102, EC 3.1.3.5). Catalysed by 5'-nucleotidase: I6J00_03860; 5'/3'-nucleotidase: surE.
- Deoxyuridine => dUMP. ATP + Deoxyuridine <=> ADP + dUMP (R02099, EC 2.7.1.21). Catalysed by thymidine kinase: I6J00_24700.
- dCMP => Deoxycytidine. dCMP + H2O <=> Deoxycytidine + Orthophosphate (R01664, EC 3.1.3.5). Catalysed by 5'-nucleotidase: I6J00_03860; 5'/3'-nucleotidase: surE.
- Deoxycytidine => dCMP. ATP + Deoxycytidine <=> ADP + dCMP (R01666, EC 2.7.1.74). Catalysed by deoxyadenosine/deoxycytidine kinase: I6J00_00870.
- dCMP <=> dCDP. ATP + dCMP <=> ADP + dCDP (R01665, EC 2.7.4.25). Catalysed by CMP/dCMP kinase: I6J00_04950.
- dCTP => dUTP. dCTP + H2O <=> dUTP + Ammonia (R02325, EC 3.5.4.13). Catalysed by dCTP deaminase: I6J00_15620.
- dTMP => Thymidine. dTMP + H2O <=> Thymidine + Orthophosphate (R01569, EC 3.1.3.5). Catalysed by 5'-nucleotidase: I6J00_03860; 5'/3'-nucleotidase: surE.
- Thymidine => dTMP. ATP + Thymidine <=> ADP + dTMP (R01567, EC 2.7.1.21). Catalysed by thymidine kinase: I6J00_24700.
- dTTP => dTMP. dTTP + H2O <=> dTMP + Diphosphate (R11323, EC 3.6.1.-). Catalysed by nucleoside triphosphate pyrophosphatase: maf (I6J00_20935).
- Adenosine <=> Adenine. Adenosine + Orthophosphate <=> Adenine + alpha-D-Ribose 1-phosphate (R01561, EC 2.4.2.1). Catalysed by purine-nucleoside phosphorylase: I6J00_14945.
- Xanthine => Xanthosine 5'-phosphate. Xanthosine 5'-phosphate + Diphosphate <=> Xanthine + 5-Phospho-alpha-D-ribose 1-diphosphate (R02142, EC 2.4.2.22, 2.4.2.8). Catalysed by hypoxanthine phosphoribosyltransferase: hpt; xanthine phosphoribosyltransferase: xpt.
- Xanthosine 5'-phosphate => Xanthosine. Xanthosine 5'-phosphate + H2O <=> Xanthosine + Orthophosphate (R02719, EC 3.1.3.5). Catalysed by 5'-nucleotidase: I6J00_03860; 5'/3'-nucleotidase: surE.
- Xanthosine <=> Xanthine. Xanthosine + Orthophosphate <=> Xanthine + alpha-D-Ribose 1-phosphate (R02297, EC 2.4.2.1). Catalysed by purine-nucleoside phosphorylase: I6J00_14945.
- UTP => UMP. UTP + H2O <=> UMP + Diphosphate (R00662, EC 3.6.1.-). Catalysed by nucleoside triphosphate pyrophosphatase: maf.
- CTP => CMP. CTP + H2O <=> CMP + Diphosphate (R00515, EC 3.6.1.-). Catalysed by nucleoside triphosphate pyrophosphatase: maf.
- XTP => Xanthosine 5'-phosphate. XTP + H2O <=> Xanthosine 5'-phosphate + Diphosphate (R02720, EC 3.6.1.66). Catalysed by XTP/dITP diphosphohydrolase: I6J00_20815.
- dIDP <=> dITP. ATP + dIDP <=> ADP + dITP (R03530, EC 2.7.4.6). Catalysed by nucleoside-diphosphate kinase: I6J00_15275.
- dITP => 2'-Deoxyinosine 5'-phosphate. dITP + H2O <=> 2'-Deoxyinosine 5'-phosphate + Diphosphate (R03531, EC 3.6.1.66). Catalysed by XTP/dITP diphosphohydrolase: I6J00_20815.
- 2'-Deoxyinosine 5'-phosphate => Deoxyinosine. 2'-Deoxyinosine 5'-phosphate + H2O <=> Deoxyinosine + Orthophosphate (R12958, EC 3.1.3.5). Catalysed by 5'-nucleotidase: I6J00_03860; 5'/3'-nucleotidase: surE.
- Deoxyinosine <=> Hypoxanthine. Deoxyinosine + Orthophosphate <=> Hypoxanthine + 2-Deoxy-D-ribose 1-phosphate (R02748, EC 2.4.2.1). Catalysed by purine-nucleoside phosphorylase: I6J00_14945.
- IDP <=> ITP. ATP + IDP <=> ADP + ITP (R00722, EC 2.7.4.6). Catalysed by nucleoside-diphosphate kinase: I6J00_15275.
- dAMP <=> dADP. ATP + dAMP <=> ADP + dADP (R01547, EC 2.7.4.3). Catalysed by adenylate kinase: I6J00_08070.
- dAMP => Deoxyadenosine. dAMP + H2O <=> Deoxyadenosine + Orthophosphate (R02088, EC 3.1.3.5). Catalysed by 5'-nucleotidase: I6J00_03860; 5'/3'-nucleotidase: surE.
- Deoxyadenosine => dAMP. ATP + Deoxyadenosine <=> ADP + dAMP (R02089, EC 2.7.1.76). Catalysed by deoxyadenosine/deoxycytidine kinase: I6J00_00870.
- Deoxyadenosine <=> Adenine. Deoxyadenosine + Orthophosphate <=> Adenine + 2-Deoxy-D-ribose 1-phosphate (R02557, EC 2.4.2.1). Catalysed by purine-nucleoside phosphorylase: I6J00_14945.

This pathway is Nucleotide metabolism - Sphingobacterium multivorum.
KEGG pathway smui01232
Class: Pathway map

Modules complete in this genome:
- Adenine ribonucleotide biosynthesis, IMP => ADP,ATP (M00049)
- Guanine ribonucleotide biosynthesis, IMP => GDP,GTP (M00050)
- Pyrimidine ribonucleotide biosynthesis, UMP => UDP/UTP,CDP/CTP (M00052)
- Deoxyribonucleotide biosynthesis, ADP/GDP/CDP/UDP => dATP/dGTP/dCTP/dUTP (M00053)
